mycolate biosynthesis in Phytophthora infestans
Subsystem of phaeogem Phytophthora infestans, a genome-scale metabolic model of Phytophthora infestans. It holds 18 reactions and 51 genes.

1. 3-oxo-meristoyl-[acyl-carrier protein] reductase (RXN-9536)
   a 3-oxotetradecanoyl-[acp] + NADPH + H+ -> a (3R)-3-hydroxytetradecanoyl-[acp] + NADP+  (cytosol)
   Genes: (PITG_05939T0) or (PITG_12153T0) or (PITG_02428T0) or (PITG_13257T0) or (PITG_02428T0 and PITG_08421T0 and PITG_19054T0 and PITG_02607T0) or (PITG_02369T0 and PITG_02348T0) or (PITG_00451T0) or (PITG_02428T0 and PITG_08421T0 and PITG_19054T0 and PITG_02899T0 and PITG_02901T0 and PITG_02607T0) or (PITG_03465T0)

2. trans-octadec-2-enoyl-[acyl-carrier-protein] reductase (RXN-9635)
   a (2E)-octadec-2-enoyl-[acp] + NADH + H+ -> a stearoyl-[acp] + NAD+  (cytosol)
   Genes: (PITG_15045T0) or (PITG_05196T0)

3. trans tetradec-2-enoyl-[acp] reductase (RXN-9662)
   a (2E)-tetradec-2-enoyl-[acp] + NADH + H+ -> a myristoyl-[acp] + NAD+  (cytosol)
   Genes: (PITG_01970T0) or (PITG_04333T0) or (PITG_15045T0) or (PITG_05196T0)

4. 3-oxo-palmitoyl-[acyl-carrier protein] synthase (RXN-9539)
   a myristoyl-[acp] + a malonyl-[acp] + H+ -> a 3-oxohexadecanoyl-[acp] + CO2 + a soluble [acyl-carrier protein]  (cytosol)
   Genes: (PITG_00300T0) or (PITG_03873T0)

5. 3-oxo-palmitoyl-[acyl-carrier protein] reductase (RXN-9540)
   a 3-oxohexadecanoyl-[acp] + NADPH + H+ -> a (3R)-3-hydroxyhexadecanoyl-[acp] + NADP+  (cytosol)
   Genes: (PITG_05939T0) or (PITG_12153T0) or (PITG_02428T0) or (PITG_13257T0) or (PITG_02428T0 and PITG_08421T0 and PITG_19054T0 and PITG_02607T0) or (PITG_00451T0) or (PITG_02428T0 and PITG_08421T0 and PITG_19054T0 and PITG_02899T0 and PITG_02901T0 and PITG_02607T0) or (PITG_03465T0)

6. trans hexadecenoyl-[acp] reductase (RXN-9663)
   a (2E)-hexadec-2-enoyl-[acp] + NADH + H+ -> a palmitoyl-[acp] + NAD+  (cytosol)
   Genes: (PITG_15045T0) or (PITG_01970T0) or (PITG_04333T0) or (PITG_05196T0)

7. 3-oxo-stearoyl-[acyl-carrier protein] synthase (RXN-9632)
   a palmitoyl-[acp] + a malonyl-[acp] + H+ -> a 3-oxooctadecanoyl-[acp] + CO2 + a soluble [acyl-carrier protein]  (cytosol)
   Genes: PITG_00300T0

8. 3-oxo-stearoyl-[acyl-carrier protein] reductase (RXN-9633)
   H+ + a 3-oxooctadecanoyl-[acp] + NADPH -> a (3R)-3-hydroxyoctadecanoyl-[acp] + NADP+  (cytosol)
   Genes: (PITG_02428T0 and PITG_08421T0 and PITG_19054T0 and PITG_02899T0 and PITG_02901T0 and PITG_02607T0) or (PITG_03465T0) or (PITG_05939T0) or (PITG_12153T0) or (PITG_02428T0) or (PITG_13257T0) or (PITG_02428T0 and PITG_08421T0 and PITG_19054T0 and PITG_02607T0) or (PITG_00451T0)

9. 6-O-mycolyl-trehalose-6-phosphatase (RXN1G-1435)
   6-O-α-mycolyl-trehalose 6-phosphate + H2O -> α, α'-trehalose 6-α-mycolate + phosphate  (cytosol)
   Genes: (PITG_15882T0) or (PITG_20927T0) or (PITG_13727T0) or (PITG_01869T0 and PITG_09389T0 and PITG_02575T0 and PITG_21962T0) or (PITG_06828T0) or (PITG_13721T0) or (PITG_12910T0 and PITG_21097T0 and PITG_04443T0 and PITG_20229T0 and PITG_09024T0 and PITG_21098T0 and PITG_13720T0) or (PITG_02307T0)

10. 6-O-cis-methoxy-mycolyl-trehalose-6-phosphatase (RXN1G-1436)
   6-O-cis-methoxy-mycolyl-trehalose 6-phosphate + H2O -> trehalose-cis-methoxy-mono-mycolate + phosphate  (cytosol)
   Genes: (PITG_15882T0) or (PITG_20927T0) or (PITG_13727T0) or (PITG_01869T0 and PITG_09389T0 and PITG_02575T0 and PITG_21962T0) or (PITG_06828T0) or (PITG_13721T0) or (PITG_12910T0 and PITG_21097T0 and PITG_04443T0 and PITG_20229T0 and PITG_09024T0 and PITG_21098T0 and PITG_13720T0) or (PITG_02307T0)

11. 6-O-trans-methoxy-mycolyl-trehalose-6-phosphatase (RXN1G-1437)
   6-O-trans-methoxy-mycolyl-trehalose 6-phosphate + H2O -> trehalose-trans-methoxy-mono-mycolate + phosphate  (cytosol)
   Genes: (PITG_13727T0) or (PITG_06828T0) or (PITG_20927T0) or (PITG_15882T0) or (PITG_01869T0 and PITG_09389T0 and PITG_02575T0 and PITG_21962T0) or (PITG_13721T0) or (PITG_12910T0 and PITG_21097T0 and PITG_04443T0 and PITG_20229T0 and PITG_09024T0 and PITG_21098T0 and PITG_13720T0) or (PITG_02307T0)

12. 6-O-cis-keto-mycolyl-trehalose-6-phosphatase (RXN1G-1438)
   H2O + 6-O-cis-keto-mycolyl-trehalose 6-phosphate -> trehalose-cis-keto-mono-mycolate + phosphate  (cytosol)
   Genes: (PITG_13727T0) or (PITG_01869T0 and PITG_09389T0 and PITG_02575T0 and PITG_21962T0) or (PITG_15882T0) or (PITG_20927T0) or (PITG_06828T0) or (PITG_13721T0) or (PITG_12910T0 and PITG_21097T0 and PITG_04443T0 and PITG_20229T0 and PITG_09024T0 and PITG_21098T0 and PITG_13720T0) or (PITG_02307T0)

13. 6-O-trans-keto-mycolyl-trehalose-6-phosphatase (RXN1G-1439)
   6-O-trans-keto-mycolyl-trehalose 6-phosphate + H2O -> trehalose-trans-keto-mono-mycolate + phosphate  (cytosol)
   Genes: (PITG_20927T0) or (PITG_01869T0 and PITG_09389T0 and PITG_02575T0 and PITG_21962T0) or (PITG_06828T0) or (PITG_13721T0) or (PITG_15882T0) or (PITG_13727T0) or (PITG_12910T0 and PITG_21097T0 and PITG_04443T0 and PITG_20229T0 and PITG_09024T0 and PITG_21098T0 and PITG_13720T0) or (PITG_02307T0)

14. cerotoyl-CoA carboxylase (RXN1G-4355)
   ATP + cerotoyl-CoA + hydrogencarbonate -> 2-carboxycerotoyl-CoA + ADP + phosphate + H+  (cytosol)
   Genes: (PITG_00597T0 and PITG_20593T0) or (PITG_20598T0 and PITG_22453T0) or (PITG_02115T0) or (PITG_19671T0) or (PITG_10461T0) or (PITG_22865T0) or (PITG_07975T0) or (PITG_11229T0) or (PITG_11605T0)

15. Hexadecanoyl-[acyl-carrier-protein]:malonyl-[acyl-carrier-protein]  C-acyltransferase (RXN3O-1803)
   a palmitoyl-[acp domain within a fatty acid synthase] + malonyl-CoA + H+ -> a 3-oxooctadecanoyl-[acp domain within a fatty acid synthase] + CO2 + CoA  (cytosol)
   Genes: (PITG_04452T0) or (PITG_10926T0) or (PITG_18025T0) or (PITG_10922T0)

16. RXN-20769
   a 3-oxooctadecanoyl-[acp domain within a fatty acid synthase] + NADPH + H+ -> a (3R)-3-hydroxyoctadecanoyl-[acp domain within a fatty acid synthase] + NADP+  (cytosol)
   Genes: (PITG_04452T0) or (PITG_10926T0) or (PITG_18025T0) or (PITG_10922T0)

17. RXN-20770
   a (3R)-3-hydroxyoctadecanoyl-[acp domain within a fatty acid synthase] -> a (2E)-octadec-2-enoyl-[acp domain within a fatty acid synthase] + H2O  (cytosol)
   Genes: (PITG_04452T0) or (PITG_10926T0) or (PITG_18025T0) or (PITG_10922T0)

18. Enoyl-[acyl-carrier-protein] reductase [NADH] (RXN3O-5293)
   a (2E)-octadec-2-enoyl-[acp domain within a fatty acid synthase] + NADPH + H+ -> a stearoyl-[acp domain within a fatty acid synthase] + NADP+  (cytosol)
   Genes: (PITG_04452T0) or (PITG_10926T0) or (PITG_18025T0) or (PITG_10922T0)